One subsystem of AGORA2 Pseudomonas aeruginosa PACS2, a genome-scale metabolic model of Pseudomonas aeruginosa PACS2, version 2.01: 4 reactions and 7 genes.
Reactions are grouped by the subsystem they have in other AGORA2 strains.

- alpha,beta-Dihydroxyethyl-ThDP + formaldehyde ⇌ glycerone + H+ + Thiamine diphosphate in the cytoplasm. alpha,beta-Dihydroxyethyl-TPP:formaldehyde glycolaldehydetransferase, encoded by WP_003102816.1.
- formaldehyde + D-xylulose 5-phosphate(2-) ⇌ glycerone + Glyceraldehyde 3-phosphate in the cytoplasm. D-Xylulose-5-phosphate:formaldehyde glycolaldehydetransferase, encoded by WP_003102816.1.
- hydroxymethylglutathione + NAD+ ⇌ S-formylglutathionate(1-) + H+ + NADH in the cytoplasm. formaldehyde dehydrogenase (EC 1.1.1, 1.1.1.284), encoded by A0K_RS16540 or A0K_RS22250 or WP_003092351.1.
- S-(hydroxymethyl)glutathione(1-) + NADP+ ⇌ S-formylglutathionate(1-) + H+ + NADPH in the cytoplasm. S-(hydroxymethyl)glutathione:NADP+ oxidoreductase (EC 1.1.1.284), encoded by WP_003088939.1 or A0K_RS16595 or WP_003120175.1 or A0K_RS16540 or A0K_RS22250 or WP_003092351.1.

Genes: WP_003102816.1, A0K_RS16540, A0K_RS22250, WP_003092351.1, WP_003088939.1, A0K_RS16595, WP_003120175.1

Subsystem: Methane metabolism